Path2Models BMID000000140649: Chloroalkane and chloroalkene degradation
Organism: Desulfohalobium retbaense (strain DSM 5692)
2 reactions and 1 gene.
The model assigns no subsystems; reactions are grouped by the KEGG pathway of their KEGG reaction, so a group may be only a fragment of its pathway. Arrows are two-way because the pipeline did not curate directions.

- H(+) + NADH(2-) + trans-3-Chloroallyl aldehyde ⇌ 3-chloroprop-2-en-1-ol + NAD(+) in the intracellular. trans-3-Chloro-2-propene-1-ol:NAD+ oxidoreductase (EC 1.1.1.1), encoded by Dret_0199.
- H(+) + NADH(2-) + cis-3-Chloroallyl aldehyde ⇌ cis-3-chloroprop-2-en-1-ol + NAD(+) in the intracellular. cis-3-chloro-2-propene-1-ol:NAD+ oxidoreductase (EC 1.1.1.1), encoded by Dret_0199.